One subsystem of iRJ1321_auto (svooss/iSO1949_N_oceanica-GEM), a genome-scale metabolic model of an organism or community that the file does not name: 9 reactions and 3 genes.

reaction | equation | compartment | EC | gene rule | PMID
3-methyl-2-oxobutanoate dehydrogenase (2-methylpropanoyl-transferring) | NAD+ + CoA + (S)-3-Methyl-2-oxopentanoic acid -> CO2 + Reduced nicotinamide adenine dinucleotide + (S)-2-Methylbutanoyl-CoA | mitochondrion | 1.2.1.- | - | -
dihydrolipoyllysine-residue (2-methylpropanoyl)transferase | Dihydrolipoamide-E + (S)-2-Methylbutanoyl-CoA <-> CoA + S-(2-Methylbutanoyl)-dihydrolipoamide-E | mitochondrion | 2.3.1.168 | Naga_100032g33 | -
2-methyl-branched-chain-enoyl-CoA reductase | (S)-2-Methylbutanoyl-CoA + Electron-transfer flavoprotein -> Reduced electron-transfer flavoprotein + 2-Methylbut-2-enoyl-CoA | mitochondrion | 1.3.8.5 | - | -
3-methyl-2-oxobutanoate dehydrogenase (2-methylpropanoyl-transferring) | H+ + 3-Methyl-2-oxobutanoic acid + Lipoamide-E -> CO2 + S-(2-Methylpropionyl)-dihydrolipoamide-E | mitochondrion | 1.2.4.4 | Naga_101735g1 or Naga_100196g5 | -
dihydrolipoyllysine-residue (2-methylpropanoyl)transferase | CoA + S-(2-Methylpropionyl)-dihydrolipoamide-E -> 2-Methylpropanoyl-CoA + Dihydrolipoamide-E | mitochondrion | 2.3.1.168 | Naga_100032g33 | -
dihydrolipoyllysine-residue (2-methylpropanoyl)transferase | 3-Methylbutanoyl-CoA + Dihydrolipoamide-E <-> CoA + S-(3-Methylbutanoyl)-dihydrolipoamide-E | mitochondrion | 2.3.1.168 | Naga_100032g33 | -
3-methyl-2-oxobutanoate dehydrogenase (2-methylpropanoyl-transferring) | H+ + Lipoamide-E + 4-Methyl-2-oxopentanoate -> CO2 + S-(3-Methylbutanoyl)-dihydrolipoamide-E | mitochondrion | 1.2.4.4 | Naga_101735g1 or Naga_100196g5 | -
3-methyl-2-oxobutanoate dehydrogenase (2-methylpropanoyl-transferring) | H+ + (S)-3-Methyl-2-oxopentanoic acid + Lipoamide-E -> CO2 + S-(2-Methylbutanoyl)-dihydrolipoamide-E | mitochondrion | 1.2.4.4 | Naga_101735g1 or Naga_100196g5 | -
branched-chain alpha-keto acid dehydrogenase complex | NAD+ + CoA + 4-Methyl-2-oxopentanoate -> CO2 + Reduced nicotinamide adenine dinucleotide + 3-Methylbutanoyl-CoA | mitochondrion | 1.2.1.- | - | -

Subsystem: Amino acid metabolism: Valine, leucine and isoleucine degredation